Alanine and aspartate metabolism in Clostridium sp ATCC 29733
Subsystem of AGORA2 Clostridium sp ATCC 29733, a genome-scale metabolic model of Clostridium sp ATCC 29733, version 2.01. It holds 8 reactions and 12 genes.

reaction | equation | compartment | EC | gene rule | PMID
Alanine Racemase | L-alanine <-> D-alanine | cytosol | 5.1.1.1 | (HMPREF0262_RS12860 or HMPREF0262_RS00860) or HMPREF0262_RS08995 | -
D-alanine--D-alanine ligase (EC 6.3.2.4) | 2 D-alanine + ATP -> ADP + D-Alanyl-D-alanine + proton + hydrogenphosphate | cytosol | 6.3.2.4 | HMPREF0262_RS10165 | -
Argininosuccinate Lyase | N(omega)-(L-Arginino)succinate <-> L-arginine + Fumarate | cytosol | 4.3.2.1 | HMPREF0262_RS01020 | -
aspartase racemase | D-aspartate <-> L-aspartate | cytosol | 5.1.1.13 | HMPREF0262_RS08995 | -
asparagine synthetase | L-aspartate + ATP + Ammonium -> AMP + L-asparagine + proton + Diphosphate | cytosol | 6.3.1.1 | HMPREF0262_RS02250 | -
L-Asparagine Amidohydrolase / Cyanoamino Acid Metabolism / Nitrogen Metabolism Ec:3.5.1.1 Ec:3.5.1.38 | L-asparagine + Water -> L-aspartate + Ammonium | cytosol | 3.5.1.38 | HMPREF0262_RS08520 | -
L-aspartase | L-aspartate -> Fumarate + Ammonium | cytosol | 4.3.1.1 | HMPREF0262_RS08440 | -
Aspartate Transaminase | 2-Oxoglutarate + L-aspartate <-> L-glutamate + Oxaloacetate | cytosol | 2.6.1.1 | HMPREF0262_RS08070 or HMPREF0262_RS10695 or HMPREF0262_RS14605 or HMPREF0262_RS06960 | -